One subsystem of AGORA2 Escherichia coli O104 H4 str 2009EL 2050, a genome-scale metabolic model of Escherichia coli O104 H4 str 2009EL 2050, version 2.01: 17 reactions and 31 genes.

1. 2-Hydroxybutyrate:NAD+ Oxidoreductase, EC 1.1.1.27
   2-Hydroxybutyrate + NAD+ ⇌ 2-Oxobutanoate + H+ + NADH  (cytosol)
   Genes: O3M_RS00840

2. 2-Oxobutanoate formate lyase, EC 2.3.1.54
   2-Oxobutanoate + CoA → Formate + Propanoyl-CoA  (cytosol)
   Genes: (O3M_RS03530 or O3M_RS17900 or O3M_RS17490 or O3M_RS25100) or O3M_RS03530

3. Acylyl-CoA reductase
   H+ + NADPH + acryloyl-CoA(4-) ⇌ NADP+ + Propanoyl-CoA  (cytosol)
   Genes: WP_001281381.1

4. 2-Methylcitrate Synthase, EC 2.3.3.5
   H2O + Oxaloacetate + Propanoyl-CoA → 2-methylcitrate(3-) + CoA + H+  (cytosol)
   Genes: (O3M_RS20610 or WP_001285908.1) or O3M_RS24775

5. 2-methylcitrate dehydratase, EC 4.2.1.79
   2-methylcitrate(3-) → (Z)-but-2-ene-1,2,3-tricarboxylate + H2O  (cytosol)
   Genes: WP_001275861.1 or O3M_RS20605

6. 2-methylisocitrate dehydratase, EC 4.2.1.99
   (Z)-but-2-ene-1,2,3-tricarboxylate + H2O → (2S,3R)-3-hydroxybutane-1,2,3-tricarboxylate  (cytosol)

7. methylisocitrate lyase, EC 4.1.3.30
   (2S,3R)-3-hydroxybutane-1,2,3-tricarboxylate ⇌ Pyruvate + Succinate  (cytosol)
   Genes: WP_000052202.1 or O3M_RS20615

8. Malonyl CoA pyruvate carboxytransferase
   Malonyl-CoA + Pyruvate ⇌ Acetyl-CoA + Oxaloacetate  (cytosol)
   Genes: WP_000013042.1 or O3M_RS23275

9. S 2 Methyl 3 oxopropanoyl CoA pyruvate carboxyltransferase
   (S)-methylmalonyl-CoA(5-) + Pyruvate ⇌ Oxaloacetate + Propanoyl-CoA  (cytosol)
   Genes: O3M_RS23275 or WP_000013042.1

10. Propanoyl-CoA:acetyl-CoA C-acyltransferase
   choloyl-CoA(4-) + Propanoyl-CoA ⇌ 3alpha,7alpha,12alpha-trihydroxy-24-oxo-5beta-cholestan-26-oyl-CoA(4-) + CoA  (cytosol)
   Genes: O3M_RS20565 or WP_001386606.1

11. Phosphate acetyltransferase, EC 2.3.1.8
   phosphate + Propanoyl-CoA → CoA + Propanoyl phosphate  (cytosol)
   Genes: WP_000086722.1 or O3M_RS08235

12. Propionate kinase, EC 2.7.2.1
   ADP + Propanoyl phosphate ⇌ ATP + Propionate  (cytosol)
   Genes: (O3M_RS08240 or O3M_RS03525 or WP_000095707.1) or O3M_RS03525 or O3M_RS03525

13. Acetate Coenzyme A Ligase (ADP-Forming), EC 6.2.1.13
   ATP + CoA + Propionate → ADP + phosphate + Propanoyl-CoA  (cytosol)
   Genes: O3M_RS20600 and (O3M_RS24455 or WP_000078239.1)

14. Acetyl Coenzyme A Synthase (Propionate), EC 6.2.1.17
   ATP + CoA + Propionate → AMP + Propanoyl-CoA + Diphosphate  (cytosol)
   Genes: O3M_RS20600

15. 3-Hydroxypropionate Dehydrogenase, EC 1.1.1.59
   3-hydroxypropionate + NAD+ ⇌ H+ + 3-oxopropanoate + NADH  (cytosol)
   Genes: O3M_RS13165

16. 3-Oxopropanoate:NADP+ oxidoreductase (decarboxylating, CoA-acetylating)
   CoA + 3-oxopropanoate + NADP+ ⇌ H+ + Malonyl-CoA + NADPH  (cytosol)
   Genes: O3M_RS01970 or WP_001289162.1 or WP_000799956.1

17. Acetoacetyl Coenzyme A:Acetate Coa-Transferase, EC 6.2.1.16
   Acetoacetate + ATP + CoA → Acetoacetyl-CoA + AMP + Diphosphate  (cytosol)
   Genes: unknown gene and (WP_001295492.1 or O3M_RS11315)

Subsystem: Propanoate metabolism